One subsystem of iNbom (maureencarey/paradigm), a genome-scale metabolic model of an organism or community that the file does not name: 6 reactions and 1 gene.
The model file names no subsystems; reactions are grouped by the subsystem or pathway that their identifiers have in BiGG, VMH, KEGG or MetaCyc, so a group may be only a fragment of its pathway.

- L-methionine-R-sulfoxide + Reduced thioredoxin => H2O + L-Methionine + Oxidized thioredoxin in the cytoplasm. L-methionine-R-sulfoxide reductase (EC 1.8.4.14), no gene assigned. KEGG R07608; MetaNetX MNXR138594.
- ATP + H2O + L-Methionine => S-Adenosyl-L-methionine + Phosphate + Diphosphate in the cytoplasm. Methionine adenosyltransferase (EC 2.5.1.6), no gene assigned. Rhea 21082, 21083; KEGG R00177; MetaNetX MNXR101407.
- S-Adenosyl-L-methionine + 2 3 Carboxy 3 aminopropyl L histidine => S-Adenosyl-L-homocysteine + 2 3 Carboxy 3 methylammonio propyl L histidine + H+ in the cytoplasm. Diphthine synthase (EC 2.1.1.98), no gene assigned. Rhea 20145, 20148; MetaNetX MNXR126037.
- ATP + H2O + L-Methionine => S-Adenosyl-L-methionine + H+ + Phosphate + Diphosphate in the cytoplasm. Methionine adenosyltransferase, mitochondria (EC 2.5.1.6), no gene assigned. Rhea 21082, 21083; KEGG R00177; MetaNetX MNXR101407.
- L-Methionine Sulfoxide + Reduced thioredoxin => H2O + L-Methionine + Oxidized thioredoxin in the cytoplasm. L-methionine-S-oxide reductase (EC 1.8.4.13, 1.8.4.14), no gene assigned. KEGG R02025; MetaNetX MNXR101484.
- 4-Methylthio-2-oxobutanoate + L-Glutamate => 2-Oxoglutarate + H+ + L-Methionine in the cytoplasm. Methionine transaminase (EC 2.6.1.5, 2.6.1.57), encoded by NBO_201g0001. Rhea 25799, 25796; KEGG R07396; MetaNetX MNXR95923.

Subsystem: Methionine Metabolism